Bordetella pertussis Tohama I SEED model (ModelSEED/ProjectNotebooks): Reactions with no subsystem (part 3 of 4)
Organism: Bordetella pertussis Tohama I
698 reactions and 420 genes.

370. Phospholipase A1 (phosphatidylethanolamine, n-C18:1) (periplasm), EC 3.1.1.32
   H2O + phosphatidylethanolamine dioctadec-11-enoyl ⇌ H+ + octadecenoate + 2-Acyl-sn-glycero-3-phosphoethanolamine octadec-11-enoyl  (cytosol)
   Genes: peg.767

371. Lysophospholipase L2 (2-acylglycerophosphoglycerol, n-C14:0), EC 3.1.1.5
   H2O + 2-Acyl-sn-glycero-3-phosphoglycerol tetradecanoyl ⇌ H+ + Glycerophosphoglycerol + Myristic acid  (cytosol)
   Genes: peg.3442

372. Lysophospholipase L2 (2-acylglycerophosphoglycerol, n-C16:0), EC 3.1.1.5
   H2O + 2-Acyl-sn-glycero-3-phosphoglycerol hexadecanoyl ⇌ H+ + Palmitate + Glycerophosphoglycerol  (cytosol)
   Genes: peg.3442

373. Phospholipase A1 (phosphatidate, n-C16:0) (periplasm), EC 3.1.1.32
   H2O + 1,2-dihexadecanoyl-sn-glycerol 3-phosphate ⇌ H+ + Palmitate + 2-hexadecanoyl-sn-glycerol 3-phosphate  (cytosol)
   Genes: peg.767

374. diacylglycerol kinase (n-C18:0), EC 2.7.1.107
   ATP + 1,2-Diacyl-sn-glycerol dioctadecanoyl ⇌ ADP + 1,2-dioctadecanoyl-sn-glycerol 3-phosphate  (cytosol)
   Genes: peg.3081

375. 1-tetradec-7-enoyl-sn-glycerol 3-phosphate O-acyltransferase (n-C14:1), EC 2.3.1.51
   Tetradecenoyl-ACP + 1-tetradec-7-enoyl-sn-glycerol 3-phosphate → ACP + 1,2-ditetradec-7-enoyl-sn-glycerol 3-phosphate  (cytosol)
   Genes: peg.277

376. diacylglycerol kinase (n-C14:1), EC 2.7.1.107
   ATP + 1,2-Diacyl-sn-glycerol ditetradec-7-enoyl ⇌ ADP + 1,2-ditetradec-7-enoyl-sn-glycerol 3-phosphate  (cytosol)
   Genes: peg.3081

377. CDP-diacylglycerol synthetase (n-C14:1), EC 2.7.7.41
   CTP + 1,2-ditetradec-7-enoyl-sn-glycerol 3-phosphate ⇌ PPi + CDP-1,2-ditetradec-7-enoylglycerol  (cytosol)
   Genes: peg.1244

378. Phosphatidylserine syntase (n-C14:1), EC 2.7.8.8
   L-Serine + CDP-1,2-ditetradec-7-enoylglycerol → CMP + H+ + phosphatidylserine ditetradec-7-enoyl  (cytosol)
   Genes: peg.686

379. 4-methyl-3-oxo-hexanoyl-ACP:NADP+ oxidoreductase, EC 1.1.1.0
   NADPH + H+ + 4-methyl-3-oxo-hexanoyl-ACP ⇌ NADP + 4-methyl-3-hydroxy-hexanoyl-ACP  (cytosol)
   Genes: peg.2143 or peg.704

380. 4-methyl-3-hydroxy-hexanoyl-ACP hydro-lyase, EC 4.2.1.0
   4-methyl-3-hydroxy-hexanoyl-ACP ⇌ H2O + 4-methyl-trans-hex-2-enoyl-ACP  (cytosol)
   Genes: peg.1250

381. 4-methyl-trans-hex-2-enoyl-ACP:NADP+ oxidoreductase (A-specific), EC 1.3.1.0
   NADPH + H+ + 4-methyl-trans-hex-2-enoyl-ACP → NADP + 4-methyl-hexanoyl-ACP  (cytosol)
   Genes: peg.2507

382. 4-methyl-hexanoyl-ACP:malonyl-[acyl-carrier-protein] C-acyltransferase (decarboxylating), EC 2.3.1.0
   H+ + Malonyl-acyl-carrierprotein- + 4-methyl-hexanoyl-ACP → CO2 + ACP + 6-methyl-3-oxo-octanoyl-ACP  (cytosol)
   Genes: peg.2141 and peg.2145

383. 6-methyl-3-oxo-octanoyl-ACP:NADP+ oxidoreductase, EC 1.1.1.0
   NADPH + H+ + 6-methyl-3-oxo-octanoyl-ACP ⇌ NADP + 6-methyl-3-hydroxy-octanoyl-ACP  (cytosol)
   Genes: peg.2143 or peg.704

384. 6-methyl-3-hydroxy-octanoyl-ACP hydro-lyase, EC 4.2.1.0
   6-methyl-3-hydroxy-octanoyl-ACP ⇌ H2O + 6-methyl-trans-oct-2-enoyl-ACP  (cytosol)
   Genes: peg.1250

385. 6-methyl-trans-oct-2-enoyl-ACP:NAD+ oxidoreductase (A-specific), EC 1.3.1.0
   NADH + H+ + 6-methyl-trans-oct-2-enoyl-ACP → NAD + 6-methyl-octanoyl-ACP  (cytosol)
   Genes: peg.2837

386. 6-methyl-octanoyl-ACP:malonyl-[acyl-carrier-protein] C-acyltransferase (decarboxylating), EC 2.3.1.0
   H+ + Malonyl-acyl-carrierprotein- + 6-methyl-octanoyl-ACP → CO2 + ACP + 8-methyl-3-oxo-decanoyl-ACP  (cytosol)
   Genes: peg.2141 and peg.2145

387. 8-methyl-3-oxo-decanoyl-ACP:NADP+ oxidoreductase, EC 1.1.1.0
   NADPH + H+ + 8-methyl-3-oxo-decanoyl-ACP ⇌ NADP + 8-methyl-3-hydroxy-decanoyl-ACP  (cytosol)
   Genes: peg.2143 or peg.704

388. 8-methyl-3-hydroxy-decanoyl-ACP hydro-lyase, EC 4.2.1.0
   8-methyl-3-hydroxy-decanoyl-ACP ⇌ H2O + 8-methyl-trans-dec-2-enoyl-ACP  (cytosol)
   Genes: peg.1250

389. 8-methyl-trans-dec-2-enoyl-ACP:NADP+ oxidoreductase (A-specific), EC 1.3.1.0
   NADPH + H+ + 8-methyl-trans-dec-2-enoyl-ACP → NADP + 8-methyl-decanoyl-ACP  (cytosol)
   Genes: peg.2507

390. 8-methyl-decanoyl-ACP:malonyl-[acyl-carrier-protein] C-acyltransferase (decarboxylating), EC 2.3.1.0
   H+ + Malonyl-acyl-carrierprotein- + 8-methyl-decanoyl-ACP → CO2 + ACP + 10-methyl-3-oxo-dodecanoyl-ACP  (cytosol)
   Genes: peg.2141 and peg.2145

391. 10-methyl-3-oxo-dodecanoyl-ACP:NADP+ oxidoreductase, EC 1.1.1.0
   NADPH + H+ + 10-methyl-3-oxo-dodecanoyl-ACP ⇌ NADP + 10-methyl-3-hydroxy-dodecanoyl-ACP  (cytosol)
   Genes: peg.2143 or peg.704

392. 10-methyl-3-hydroxy-dodecanoyl-ACP hydro-lyase, EC 4.2.1.0
   10-methyl-3-hydroxy-dodecanoyl-ACP ⇌ H2O + 10-methyl-trans-dodec-2-enoyl-ACP  (cytosol)
   Genes: peg.1250

393. 10-methyl-trans-dodec-2-enoyl-ACP:NADP+ oxidoreductase (A-specific), EC 1.3.1.0
   NADPH + H+ + 10-methyl-trans-dodec-2-enoyl-ACP → NADP + 10-methyl-dodecanoyl-ACP  (cytosol)
   Genes: peg.2507

394. 10-methyl-dodecanoyl-ACP:malonyl-[acyl-carrier-protein] C-acyltransferase (decarboxylating), EC 2.3.1.0
   H+ + Malonyl-acyl-carrierprotein- + 10-methyl-dodecanoyl-ACP → CO2 + ACP + 12-methyl-3-oxo-tetra-decanoyl-ACP  (cytosol)
   Genes: peg.2141 and peg.2145

395. 12-methyl-3-oxo-tetra-decanoyl-ACP:NADP+ oxidoreductase, EC 1.1.1.0
   NADPH + H+ + 12-methyl-3-oxo-tetra-decanoyl-ACP ⇌ NADP + 12-methyl-3-hydroxy-tetra-decanoyl-ACP  (cytosol)
   Genes: peg.2143 or peg.704

396. 12-methyl-3-hydroxy-tetra-decanoyl-ACP hydro-lyase, EC 4.2.1.0
   12-methyl-3-hydroxy-tetra-decanoyl-ACP ⇌ H2O + 12-methyl-trans-tetra-dec-2-enoyl-ACP  (cytosol)
   Genes: peg.1250

397. 12-methyl-trans-tetra-dec-2-enoyl-ACP:NADP+ oxidoreductase (A-specific), EC 1.3.1.0
   NADPH + H+ + 12-methyl-trans-tetra-dec-2-enoyl-ACP → NADP + 12-methyl-tetra-decanoyl-ACP  (cytosol)
   Genes: peg.2507

398. 12-methyl-tetra-decanoyl-ACP:malonyl-[acyl-carrier-protein] C-acyltransferase (decarboxylating), EC 2.3.1.0
   H+ + Malonyl-acyl-carrierprotein- + 12-methyl-tetra-decanoyl-ACP → CO2 + ACP + 14-methyl-3-oxo-hexa-decanoyl-ACP  (cytosol)
   Genes: peg.2141 and peg.2145

399. 14-methyl-3-oxo-hexa-decanoyl-ACP:NADP+ oxidoreductase, EC 1.1.1.0
   NADPH + H+ + 14-methyl-3-oxo-hexa-decanoyl-ACP ⇌ NADP + 14-methyl-3-hydroxy-hexa-decanoyl-ACP  (cytosol)
   Genes: peg.2143 or peg.704

400. 14-methyl-3-hydroxy-hexa-decanoyl-ACP hydro-lyase, EC 4.2.1.0
   14-methyl-3-hydroxy-hexa-decanoyl-ACP ⇌ H2O + 14-methyl-trans-hexa-dec-2-enoyl-ACP  (cytosol)
   Genes: peg.1250

401. 14-methyl-trans-hexa-dec-2-enoyl-ACP:NAD+ oxidoreductase (A-specific), EC 1.3.1.0
   NADH + H+ + 14-methyl-trans-hexa-dec-2-enoyl-ACP → NAD + 14-methyl-hexa-decanoyl-ACP  (cytosol)
   Genes: peg.2837

402. 14-methyl-trans-hexa-dec-2-enoyl-ACP:NADP+ oxidoreductase (A-specific), EC 1.3.1.0
   NADPH + H+ + 14-methyl-trans-hexa-dec-2-enoyl-ACP → NADP + 14-methyl-hexa-decanoyl-ACP  (cytosol)
   Genes: peg.2507

403. 12-methyl-trans-tetra-dec-2-enoyl-ACP:NAD+ oxidoreductase (A-specific), EC 1.3.1.0
   NADH + H+ + 12-methyl-trans-tetra-dec-2-enoyl-ACP → NAD + 12-methyl-tetra-decanoyl-ACP  (cytosol)
   Genes: peg.2837

404. 10-methyl-trans-dodec-2-enoyl-ACP:NAD+ oxidoreductase (A-specific), EC 1.3.1.0
   NADH + H+ + 10-methyl-trans-dodec-2-enoyl-ACP → NAD + 10-methyl-dodecanoyl-ACP  (cytosol)
   Genes: peg.2837

405. 8-methyl-trans-dec-2-enoyl-ACP:NAD+ oxidoreductase (A-specific), EC 1.3.1.0
   NADH + H+ + 8-methyl-trans-dec-2-enoyl-ACP → NAD + 8-methyl-decanoyl-ACP  (cytosol)
   Genes: peg.2837

406. 6-methyl-trans-oct-2-enoyl-ACP:NADP+ oxidoreductase (A-specific), EC 1.3.1.0
   NADPH + H+ + 6-methyl-trans-oct-2-enoyl-ACP → NADP + 6-methyl-octanoyl-ACP  (cytosol)
   Genes: peg.2507

407. 4-methyl-trans-hex-2-enoyl-ACP:NAD+ oxidoreductase (A-specific), EC 1.3.1.0
   NADH + H+ + 4-methyl-trans-hex-2-enoyl-ACP → NAD + 4-methyl-hexanoyl-ACP  (cytosol)
   Genes: peg.2837

408. palmitoyl-1-acylglycerol-3-phosphate O-acyltransferase, EC 2.3.1.51
   Palmitoyl-CoA + 1-hexadecanoyl-sn-glycerol 3-phosphate → CoA + 1,2-dihexadecanoyl-sn-glycerol 3-phosphate  (cytosol)
   Genes: peg.277

409. diacylglycerol kinase (n-C16:0), EC 2.7.1.107
   ATP + 1,2-Diacyl-sn-glycerol dihexadecanoyl ⇌ ADP + 1,2-dihexadecanoyl-sn-glycerol 3-phosphate  (cytosol)
   Genes: peg.3081

410. CDP-diacylglycerol synthetase (n-C16:0), EC 2.7.7.41
   CTP + 1,2-dihexadecanoyl-sn-glycerol 3-phosphate ⇌ PPi + CDP-1,2-dihexadecanoylglycerol  (cytosol)
   Genes: peg.1244

411. Phosphatidylserine syntase (n-C16:0), EC 2.7.8.8
   L-Serine + CDP-1,2-dihexadecanoylglycerol → CMP + H+ + phosphatidylserine dihexadecanoyl  (cytosol)
   Genes: peg.686

412. 1-hexadecanoyl-sn-glycerol 3-phosphate O-acyltransferase (n-C16:0), EC 2.3.1.51
   Palmitoyl-ACP + 1-hexadecanoyl-sn-glycerol 3-phosphate → ACP + 1,2-dihexadecanoyl-sn-glycerol 3-phosphate  (cytosol)
   Genes: peg.277

413. diacylglycerol kinase (n-C14:0), EC 2.7.1.107
   ATP + 1,2-Diacyl-sn-glycerol ditetradecanoyl ⇌ ADP + 1,2-ditetradecanoyl-sn-glycerol 3-phosphate  (cytosol)
   Genes: peg.3081

414. 1-tetradecanoyl-sn-glycerol 3-phosphate O-acyltransferase (n-C14:0), EC 2.3.1.51
   Myristoyl-ACP + 1-tetradecanoyl-sn-glycerol 3-phosphate → ACP + 1,2-ditetradecanoyl-sn-glycerol 3-phosphate  (cytosol)
   Genes: peg.277

415. 5-methyl-3-oxo-hexanoyl-ACP:NADP+ oxidoreductase, EC 1.1.1.0
   NADPH + H+ + 5-methyl-3-oxo-hexanoyl-ACP ⇌ NADP + 5-methyl-3-hydroxy-hexanoyl-ACP  (cytosol)
   Genes: peg.2143 or peg.704

416. 5-methyl-3-hydroxy-hexanoyl-ACP hydro-lyase, EC 4.2.1.0
   5-methyl-3-hydroxy-hexanoyl-ACP ⇌ H2O + 5-methyl-trans-hex-2-enoyl-ACP  (cytosol)
   Genes: peg.1250

417. 5-methyl-trans-hex-2-enoyl-ACP:NADP+ oxidoreductase (A-specific), EC 1.3.1.0
   NADPH + H+ + 5-methyl-trans-hex-2-enoyl-ACP → NADP + 5-methyl-hexanoyl-ACP  (cytosol)
   Genes: peg.2507

418. 5-methyl-hexanoyl-ACP:malonyl-[acyl-carrier-protein] C-acyltransferase (decarboxylating), EC 2.3.1.0
   H+ + Malonyl-acyl-carrierprotein- + 5-methyl-hexanoyl-ACP → CO2 + ACP + 7-methyl-3-oxo-octanoyl-ACP  (cytosol)
   Genes: peg.2141 and peg.2145

419. 7-methyl-3-oxo-octanoyl-ACP:NADP+ oxidoreductase, EC 1.1.1.0
   NADPH + H+ + 7-methyl-3-oxo-octanoyl-ACP ⇌ NADP + 7-methyl-3-hydroxy-octanoyl-ACP  (cytosol)
   Genes: peg.2143 or peg.704

420. 7-methyl-3-hydroxy-octanoyl-ACP hydro-lyase, EC 4.2.1.0
   7-methyl-3-hydroxy-octanoyl-ACP ⇌ H2O + 7-methyl-trans-oct-2-enoyl-ACP  (cytosol)
   Genes: peg.1250

421. 7-methyl-trans-oct-2-enoyl-ACP:NADP+ oxidoreductase (A-specific), EC 1.3.1.0
   NADPH + H+ + 7-methyl-trans-oct-2-enoyl-ACP → NADP + 7-methyl-octanoyl-ACP  (cytosol)
   Genes: peg.2507

422. 7-methyl-octanoyl-ACP:malonyl-[acyl-carrier-protein] C-acyltransferase (decarboxylating), EC 2.3.1.0
   H+ + Malonyl-acyl-carrierprotein- + 7-methyl-octanoyl-ACP → CO2 + ACP + 9-methyl-3-oxo-decanoyl-ACP  (cytosol)
   Genes: peg.2141 and peg.2145

423. 9-methyl-3-oxo-decanoyl-ACP:NADP+ oxidoreductase, EC 1.1.1.0
   NADPH + H+ + 9-methyl-3-oxo-decanoyl-ACP ⇌ NADP + 9-methyl-3-hydroxy-decanoyl-ACP  (cytosol)
   Genes: peg.2143 or peg.704

424. 9-methyl-3-hydroxy-decanoyl-ACP hydro-lyase, EC 4.2.1.0
   9-methyl-3-hydroxy-decanoyl-ACP ⇌ H2O + 9-methyl-trans-dec-2-enoyl-ACP  (cytosol)
   Genes: peg.1250

425. 9-methyl-trans-dec-2-enoyl-ACP:NAD+ oxidoreductase (A-specific), EC 1.3.1.0
   NADH + H+ + 9-methyl-trans-dec-2-enoyl-ACP → NAD + 9-methyl-decanoyl-ACP  (cytosol)
   Genes: peg.2837

426. 9-methyl-decanoyl-ACP:malonyl-[acyl-carrier-protein] C-acyltransferase (decarboxylating), EC 2.3.1.0
   H+ + Malonyl-acyl-carrierprotein- + 9-methyl-decanoyl-ACP → CO2 + ACP + 11-methyl-3-oxo-dodecanoyl-ACP  (cytosol)
   Genes: peg.2141 and peg.2145

427. 11-methyl-3-oxo-dodecanoyl-ACP:NADP+ oxidoreductase, EC 1.1.1.0
   NADPH + H+ + 11-methyl-3-oxo-dodecanoyl-ACP ⇌ NADP + 11-methyl-3-hydroxy-dodecanoyl-ACP  (cytosol)
   Genes: peg.2143 or peg.704

428. 11-methyl-3-hydroxy-dodecanoyl-ACP hydro-lyase, EC 4.2.1.0
   11-methyl-3-hydroxy-dodecanoyl-ACP ⇌ H2O + 11-methyl-trans-dodec-2-enoyl-ACP  (cytosol)
   Genes: peg.1250

429. 11-methyl-trans-dodec-2-enoyl-ACP:NAD+ oxidoreductase (A-specific), EC 1.3.1.0
   NADH + H+ + 11-methyl-trans-dodec-2-enoyl-ACP → NAD + 11-methyl-dodecanoyl-ACP  (cytosol)
   Genes: peg.2837

430. 11-methyl-dodecanoyl-ACP:malonyl-[acyl-carrier-protein] C-acyltransferase (decarboxylating), EC 2.3.1.0
   H+ + Malonyl-acyl-carrierprotein- + 11-methyl-dodecanoyl-ACP → CO2 + ACP + 13-methyl-3-oxo-tetra-decanoyl-ACP  (cytosol)
   Genes: peg.2141 and peg.2145

431. 13-methyl-3-oxo-tetra-decanoyl-ACP:NADP+ oxidoreductase, EC 1.1.1.0
   NADPH + H+ + 13-methyl-3-oxo-tetra-decanoyl-ACP ⇌ NADP + 13-methyl-3-hydroxy-tetra-decanoyl-ACP  (cytosol)
   Genes: peg.2143 or peg.704

432. 13-methyl-3-hydroxy-tetra-decanoyl-ACP hydro-lyase, EC 4.2.1.0
   13-methyl-3-hydroxy-tetra-decanoyl-ACP ⇌ H2O + 13-methyl-trans-tetra-dec-2-enoyl-ACP  (cytosol)
   Genes: peg.1250

433. 13-methyl-trans-tetra-dec-2-enoyl-ACP:NAD+ oxidoreductase (A-specific), EC 1.3.1.0
   NADH + H+ + 13-methyl-trans-tetra-dec-2-enoyl-ACP → NAD + 13-methyl-tetra-decanoyl-ACP  (cytosol)
   Genes: peg.2837

434. 13-methyl-tetra-decanoyl-ACP:malonyl-[acyl-carrier-protein] C-acyltransferase (decarboxylating), EC 2.3.1.0
   H+ + Malonyl-acyl-carrierprotein- + 13-methyl-tetra-decanoyl-ACP → CO2 + ACP + 15-methyl-3-oxo-hexa-decanoyl-ACP  (cytosol)
   Genes: peg.2141 and peg.2145

435. 15-methyl-3-oxo-hexa-decanoyl-ACP:NADP+ oxidoreductase, EC 1.1.1.0
   NADPH + H+ + 15-methyl-3-oxo-hexa-decanoyl-ACP ⇌ NADP + 15-methyl-3-hydroxy-hexa-decanoyl-ACP  (cytosol)
   Genes: peg.2143 or peg.704

436. 15-methyl-3-hydroxy-hexa-decanoyl-ACP hydro-lyase, EC 4.2.1.0
   15-methyl-3-hydroxy-hexa-decanoyl-ACP ⇌ H2O + 15-methyl-trans-hexa-dec-2-enoyl-ACP  (cytosol)
   Genes: peg.1250

437. 15-methyl-trans-hexa-dec-2-enoyl-ACP:NAD+ oxidoreductase (A-specific), EC 1.3.1.0
   NADH + H+ + 15-methyl-trans-hexa-dec-2-enoyl-ACP → NAD + 15-methyl-hexa-decanoyl-ACP  (cytosol)
   Genes: peg.2837

438. 15-methyl-trans-hexa-dec-2-enoyl-ACP:NADP+ oxidoreductase (A-specific), EC 1.3.1.0
   NADPH + H+ + 15-methyl-trans-hexa-dec-2-enoyl-ACP → NADP + 15-methyl-hexa-decanoyl-ACP  (cytosol)
   Genes: peg.2507

439. 13-methyl-trans-tetra-dec-2-enoyl-ACP:NADP+ oxidoreductase (A-specific), EC 1.3.1.0
   NADPH + H+ + 13-methyl-trans-tetra-dec-2-enoyl-ACP → NADP + 13-methyl-tetra-decanoyl-ACP  (cytosol)
   Genes: peg.2507

440. 11-methyl-trans-dodec-2-enoyl-ACP:NADP+ oxidoreductase (A-specific), EC 1.3.1.0
   NADPH + H+ + 11-methyl-trans-dodec-2-enoyl-ACP → NADP + 11-methyl-dodecanoyl-ACP  (cytosol)
   Genes: peg.2507

441. 9-methyl-trans-dec-2-enoyl-ACP:NADP+ oxidoreductase (A-specific), EC 1.3.1.0
   NADPH + H+ + 9-methyl-trans-dec-2-enoyl-ACP → NADP + 9-methyl-decanoyl-ACP  (cytosol)
   Genes: peg.2507

442. 7-methyl-trans-oct-2-enoyl-ACP:NAD+ oxidoreductase (A-specific), EC 1.3.1.0
   NADH + H+ + 7-methyl-trans-oct-2-enoyl-ACP → NAD + 7-methyl-octanoyl-ACP  (cytosol)
   Genes: peg.2837

443. 5-methyl-trans-hex-2-enoyl-ACP:NAD+ oxidoreductase (A-specific), EC 1.3.1.0
   NADH + H+ + 5-methyl-trans-hex-2-enoyl-ACP → NAD + 5-methyl-hexanoyl-ACP  (cytosol)
   Genes: peg.2837

444. 4-methyl-3-oxo-pentanoyl-ACP:NADP+ oxidoreductase, EC 1.1.1.0
   NADPH + H+ + 4-methyl-3-oxo-pentanoyl-ACP ⇌ NADP + 4-methyl-3-hydroxy-pentanoyl-ACP  (cytosol)
   Genes: peg.2143 or peg.704

445. 4-methyl-3-hydroxy-pentanoyl-ACP hydro-lyase, EC 4.2.1.0
   4-methyl-3-hydroxy-pentanoyl-ACP ⇌ H2O + 4-methyl-trans-pent-2-enoyl-ACP  (cytosol)
   Genes: peg.1250

446. 4-methyl-trans-pent-2-enoyl-ACP:NADP+ oxidoreductase (A-specific), EC 1.3.1.0
   NADPH + H+ + 4-methyl-trans-pent-2-enoyl-ACP → NADP + 4-methyl-pentanoyl-ACP  (cytosol)
   Genes: peg.2507

447. 4-methyl-pentanoyl-ACP:malonyl-[acyl-carrier-protein] C-acyltransferase (decarboxylating), EC 2.3.1.0
   H+ + Malonyl-acyl-carrierprotein- + 4-methyl-pentanoyl-ACP → CO2 + ACP + 6-methyl-3-oxo-heptanoyl-ACP  (cytosol)
   Genes: peg.2141 and peg.2145

448. 6-methyl-3-oxo-heptanoyl-ACP:NADP+ oxidoreductase, EC 1.1.1.0
   NADPH + H+ + 6-methyl-3-oxo-heptanoyl-ACP ⇌ NADP + 6-methyl-3-hydroxy-heptanoyl-ACP  (cytosol)
   Genes: peg.2143 or peg.704

449. 6-methyl-3-hydroxy-heptanoyl-ACP hydro-lyase, EC 4.2.1.0
   6-methyl-3-hydroxy-heptanoyl-ACP ⇌ H2O + 6-methyl-trans-hept-2-enoyl-ACP  (cytosol)
   Genes: peg.1250

450. 6-methyl-trans-hept-2-enoyl-ACP:NAD+ oxidoreductase (A-specific), EC 1.3.1.0
   NADH + H+ + 6-methyl-trans-hept-2-enoyl-ACP → NAD + 6-methyl-heptanoyl-ACP  (cytosol)
   Genes: peg.2837

451. 6-methyl-heptanoyl-ACP:malonyl-[acyl-carrier-protein] C-acyltransferase (decarboxylating), EC 2.3.1.0
   H+ + Malonyl-acyl-carrierprotein- + 6-methyl-heptanoyl-ACP → CO2 + ACP + 8-methyl-3-oxo-nonanoyl-ACP  (cytosol)
   Genes: peg.2141 and peg.2145

452. 8-methyl-3-oxo-nonanoyl-ACP:NADP+ oxidoreductase, EC 1.1.1.0
   NADPH + H+ + 8-methyl-3-oxo-nonanoyl-ACP ⇌ NADP + 8-methyl-3-hydroxy-nonanoyl-ACP  (cytosol)
   Genes: peg.2143 or peg.704

453. 8-methyl-3-hydroxy-nonanoyl-ACP hydro-lyase, EC 4.2.1.0
   8-methyl-3-hydroxy-nonanoyl-ACP ⇌ H2O + 8-methyl-trans-non-2-enoyl-ACP  (cytosol)
   Genes: peg.1250

454. 8-methyl-trans-non-2-enoyl-ACP:NAD+ oxidoreductase (A-specific), EC 1.3.1.0
   NADH + H+ + 8-methyl-trans-non-2-enoyl-ACP → NAD + 8-methyl-nonanoyl-ACP  (cytosol)
   Genes: peg.2837

455. 8-methyl-nonanoyl-ACP:malonyl-[acyl-carrier-protein] C-acyltransferase (decarboxylating), EC 2.3.1.0
   H+ + Malonyl-acyl-carrierprotein- + 8-methyl-nonanoyl-ACP → CO2 + ACP + 10-methyl-3-oxo-undecanoyl-ACP  (cytosol)
   Genes: peg.2141 and peg.2145

456. 10-methyl-3-oxo-undecanoyl-ACP:NADP+ oxidoreductase, EC 1.1.1.0
   NADPH + H+ + 10-methyl-3-oxo-undecanoyl-ACP ⇌ NADP + 10-methyl-3-hydroxy-undecanoyl-ACP  (cytosol)
   Genes: peg.2143 or peg.704

457. 10-methyl-3-hydroxy-undecanoyl-ACP hydro-lyase, EC 4.2.1.0
   10-methyl-3-hydroxy-undecanoyl-ACP ⇌ H2O + 10-methyl-trans-undec-2-enoyl-ACP  (cytosol)
   Genes: peg.1250

458. 10-methyl-trans-undec-2-enoyl-ACP:NAD+ oxidoreductase (A-specific), EC 1.3.1.0
   NADH + H+ + 10-methyl-trans-undec-2-enoyl-ACP → NAD + 10-methyl-undecanoyl-ACP  (cytosol)
   Genes: peg.2837

459. 10-methyl-undecanoyl-ACP:malonyl-[acyl-carrier-protein] C-acyltransferase (decarboxylating), EC 2.3.1.0
   H+ + Malonyl-acyl-carrierprotein- + 10-methyl-undecanoyl-ACP → CO2 + ACP + 12-methyl-3-oxo-tridecanoyl-ACP  (cytosol)
   Genes: peg.2141 and peg.2145

460. 12-methyl-3-oxo-tridecanoyl-ACP:NADP+ oxidoreductase, EC 1.1.1.0
   NADPH + H+ + 12-methyl-3-oxo-tridecanoyl-ACP ⇌ NADP + 12-methyl-3-hydroxy-tridecanoyl-ACP  (cytosol)
   Genes: peg.2143 or peg.704

461. 12-methyl-3-hydroxy-tridecanoyl-ACP hydro-lyase, EC 4.2.1.0
   12-methyl-3-hydroxy-tridecanoyl-ACP ⇌ H2O + 12-methyl-trans-tridec-2-enoyl-ACP  (cytosol)
   Genes: peg.1250

462. 12-methyl-trans-tridec-2-enoyl-ACP:NADP+ oxidoreductase (A-specific), EC 1.3.1.0
   NADPH + H+ + 12-methyl-trans-tridec-2-enoyl-ACP → NADP + 12-methyl-tridecanoyl-ACP  (cytosol)
   Genes: peg.2507

463. 12-methyl-tridecanoyl-ACP:malonyl-[acyl-carrier-protein] C-acyltransferase (decarboxylating), EC 2.3.1.0
   H+ + Malonyl-acyl-carrierprotein- + 12-methyl-tridecanoyl-ACP → CO2 + ACP + 14-methyl-3-oxo-pentadecanoyl-ACP  (cytosol)
   Genes: peg.2141 and peg.2145

464. 14-methyl-3-oxo-pentadecanoyl-ACP:NADP+ oxidoreductase, EC 1.1.1.0
   NADPH + H+ + 14-methyl-3-oxo-pentadecanoyl-ACP ⇌ NADP + 14-methyl-3-hydroxy-pentadecanoyl-ACP  (cytosol)
   Genes: peg.2143 or peg.704

465. 14-methyl-3-hydroxy-pentadecanoyl-ACP hydro-lyase, EC 4.2.1.0
   14-methyl-3-hydroxy-pentadecanoyl-ACP ⇌ H2O + 14-methyl-trans-pentadec-2-enoyl-ACP  (cytosol)
   Genes: peg.1250

466. 14-methyl-trans-pentadec-2-enoyl-ACP:NADP+ oxidoreductase (A-specific), EC 1.3.1.0
   NADPH + H+ + 14-methyl-trans-pentadec-2-enoyl-ACP → NADP + 14-methyl-pentadecanoyl-ACP  (cytosol)
   Genes: peg.2507

467. 14-methyl-trans-pentadec-2-enoyl-ACP:NAD+ oxidoreductase (A-specific), EC 1.3.1.0
   NADH + H+ + 14-methyl-trans-pentadec-2-enoyl-ACP → NAD + 14-methyl-pentadecanoyl-ACP  (cytosol)
   Genes: peg.2837

468. 12-methyl-trans-tridec-2-enoyl-ACP:NAD+ oxidoreductase (A-specific), EC 1.3.1.0
   NADH + H+ + 12-methyl-trans-tridec-2-enoyl-ACP → NAD + 12-methyl-tridecanoyl-ACP  (cytosol)
   Genes: peg.2837

469. 10-methyl-trans-undec-2-enoyl-ACP:NADP+ oxidoreductase (A-specific), EC 1.3.1.0
   NADPH + H+ + 10-methyl-trans-undec-2-enoyl-ACP → NADP + 10-methyl-undecanoyl-ACP  (cytosol)
   Genes: peg.2507

470. 8-methyl-trans-non-2-enoyl-ACP:NADP+ oxidoreductase (A-specific), EC 1.3.1.0
   NADPH + H+ + 8-methyl-trans-non-2-enoyl-ACP → NADP + 8-methyl-nonanoyl-ACP  (cytosol)
   Genes: peg.2507

471. 6-methyl-trans-hept-2-enoyl-ACP:NADP+ oxidoreductase (A-specific), EC 1.3.1.0
   NADPH + H+ + 6-methyl-trans-hept-2-enoyl-ACP → NADP + 6-methyl-heptanoyl-ACP  (cytosol)
   Genes: peg.2507

472. 4-methyl-trans-pent-2-enoyl-ACP:NAD+ oxidoreductase (A-specific), EC 1.3.1.0
   NADH + H+ + 4-methyl-trans-pent-2-enoyl-ACP → NAD + 4-methyl-pentanoyl-ACP  (cytosol)
   Genes: peg.2837

473. isoheptadecanoyl-CDPdiacylglycerol-serine O-phosphatidyltransferase, EC 2.7.8.8
   L-Serine + CDP-1,2-diisoheptadecanoylglycerol → CMP + H+ + Diisoheptadecanoylphosphatidylserine  (cytosol)
   Genes: peg.686

474. Heme O synthase, EC 2.5.1.-
   H2O + Heme + Farnesyldiphosphate ⇌ PPi + hemeO  (cytosol)
   Genes: peg.3308

475. Dipeptide transport via ABC system (met-ala), EC 3.A.1.5.-
   H2O [cytosol] + ATP [cytosol] + met-L-ala-L [extracellular] → ADP [cytosol] + Phosphate [cytosol] + H+ [cytosol] + met-L-ala-L [cytosol]
   Genes: peg.2006 and peg.2007

476. L-Glutamine-ABC transport, EC 3.6.3.21, 7.4.2.1
   H2O [cytosol] + ATP [cytosol] + L-Glutamine [extracellular] → ADP [cytosol] + Phosphate [cytosol] + L-Glutamine [cytosol] + H+ [cytosol]
   Genes: peg.1384 and peg.1385 and peg.1386

477. L-Valine-ABC transport, EC 3.6.3.22
   H2O [cytosol] + ATP [cytosol] + L-Valine [extracellular] → ADP [cytosol] + Phosphate [cytosol] + H+ [cytosol] + L-Valine [cytosol]
   Genes: (peg.1119 and peg.1120 and peg.1121 and peg.1122 and peg.1123) or peg.1131 or peg.1451 or peg.1825 or (peg.2420 and peg.2421 and peg.2422 and peg.2423) or peg.2824 or (peg.540 and peg.541) or (peg.954 and peg.955)

478. Sarcosine:oxygen oxidoreductase (demethylating), EC 1.5.3.1
   H2O + O2 + Sarcosine → H2O2 + Glycine + Formaldehyde  (cytosol)
   Genes: peg.2216 and peg.2217 and peg.2219

479. Dipeptide transport via ABC system (ala-leu), EC 3.6.3.23, 3.A.1.5.-
   H2O [cytosol] + ATP [cytosol] + Ala-Leu [extracellular] → ADP [cytosol] + Phosphate [cytosol] + H+ [cytosol] + Ala-Leu [cytosol]
   Genes: peg.2006 and peg.2007

480. 2,3-Dihydroxy-3-methylbutanoate:NADP+ oxidoreductase (isomerizing), EC 1.1.1.86
   NADPH + H+ + ALCTT ⇌ NADP + 2,3-Dihydroxy-isovalerate  (cytosol)
   Genes: peg.685

481. Gly-Cys ABC transporters, EC 3.A.1.5.-
   H2O [cytosol] + ATP [cytosol] + Gly-Cys [extracellular] → ADP [cytosol] + Phosphate [cytosol] + Gly-Cys [cytosol]
   Genes: peg.2006 and peg.2007

482. NAD(P) transhydrogenase, EC 1.6.1.1
   NADH [cytosol] + NADP [cytosol] + 2 H+ [extracellular] ⇌ NAD [cytosol] + NADPH [cytosol] + 2 H+ [cytosol]
   Genes: peg.2554 and peg.3720

483. L-methionine R-oxide transport via ABC system
   H2O [cytosol] + ATP [cytosol] + L-methionine R-oxide [extracellular] → ADP [cytosol] + Phosphate [cytosol] + H+ [cytosol] + L-methionine R-oxide [cytosol]
   Genes: peg.3030

484. choline transport via proton symport
   H+ [extracellular] + Choline [extracellular] → H+ [cytosol] + Choline [cytosol]
   Genes: peg.722

485. L-Leucine-ABC transport, EC 3.6.3.22
   H2O [cytosol] + ATP [cytosol] + L-Leucine [extracellular] → ADP [cytosol] + Phosphate [cytosol] + H+ [cytosol] + L-Leucine [cytosol]
   Genes: (peg.1119 and peg.1120 and peg.1121 and peg.1122 and peg.1123) or peg.1131 or peg.1451 or peg.1825 or (peg.2420 and peg.2421 and peg.2422 and peg.2423) or peg.2824 or peg.2930 or (peg.540 and peg.541) or (peg.954 and peg.955 and peg.956)

486. isopentadecanoyl-lipoteichoic acid synthesis (n=24), unlinked, D-alanine substituted
   24 ATP + 24 D-Alanine + Isopentadecanoyllipoteichoic acid (n=24), linked, unsubstituted → 24 PPi + 24 AMP + Isopentadecanoyllipoteichoic acid (n=24), linked, D-alanine substituted  (cytosol)
   Genes: peg.2639

487. Hypoxanthine ion-coupled transport
   H+ [extracellular] + HYXN [extracellular] ⇌ H+ [cytosol] + HYXN [cytosol]
   Genes: peg.1507

488. rxn03906, EC 1.14.13.1
   NADH + O2 + 2 H+ + 1-Hydroxy-2-naphthoate → H2O + NAD + CO2 + 1,2-Naphthalenediol  (cytosol)
   Genes: peg.1713

489. Phenylacetate:CoA ligase, EC 6.2.1.30
   ATP + CoA + PACT → PPi + AMP + Phenylacetyl-CoA  (cytosol)
   Genes: peg.2361

490. NCAIR synthetase and NCAIR mutase
   ATP + H2CO3 + AIR → ADP + Phosphate + H+ + 5'-Phosphoribosyl-4-carboxy-5-aminoimidazole  (cytosol)
   Genes: peg.1339 and peg.1340

491. ATP synthase (four protons for one ATP), EC 3.6.3.14
   ADP [cytosol] + Phosphate [cytosol] + 4 H+ [extracellular] ⇌ H2O [cytosol] + ATP [cytosol] + 3 H+ [cytosol]
   Genes: peg.2895 and peg.2896 and peg.2897 and peg.2898 and peg.2899 and peg.2900 and peg.2901 and peg.2902

492. Vitamin ABC transport
   H2O [cytosol] + ATP [cytosol] + Vitamin B12 [extracellular] → ADP [cytosol] + Phosphate [cytosol] + H+ [cytosol] + Vitamin B12 [cytosol]
   Genes: peg.3178

493. salicylate,NADH:oxygen oxidoreductase, EC 1.14.13.1
   NADH + O2 + 2 H+ + 4-Hydroxymethylsalicylate → H2O + NAD + CO2 + 4-Hydroxymethylcatechol  (cytosol)
   Genes: peg.1713

494. Imidazole acetaldehyde:NAD+ oxidoreductase, EC 1.2.1.3
   H2O + NAD + Imidazole acetaldehyde ⇌ NADH + 2 H+ + 4-Imidazoleacetate  (cytosol)
   Genes: peg.1883 or peg.2015 or peg.3612

495. nitric oxide, NADPH2:oxygen oxidoreductase, EC 1.14.12.17
   NADPH + 2 O2 + 2 NO ⇌ NADP + H+ + 2 Nitrate  (cytosol)
   Genes: peg.1931

496. nitric oxide, NAD(P)H2:oxygen oxidoreductase, EC 1.14.12.17
   NADH + 2 O2 + 2 NO ⇌ NAD + H+ + 2 Nitrate  (cytosol)
   Genes: peg.1931

497. rxn00574
   2 H+ + Nitrate → H2O + Nitrite  (cytosol)
   Genes: none (spontaneous)

498. Potassium ABC transporter, EC 3.6.3.10, 3.6.3.12, 7.2.2.d
   H2O [cytosol] + ATP [cytosol] + K+ [extracellular] → ADP [cytosol] + Phosphate [cytosol] + H+ [cytosol] + K+ [cytosol]
   Genes: peg.2181 and peg.2182 and peg.2183

499. Orthophosphate-ABC transport, EC 3.6.3.27, 3.A.1.7.-, 7.3.2.1
   H2O [cytosol] + ATP [cytosol] + Phosphate [extracellular] ⇌ ADP [cytosol] + 2 Phosphate [cytosol] + H+ [cytosol]
   Genes: peg.930 and peg.932 and peg.933

500. (2R)-O-phospho-3-sulfolactate sulfo-lyase, EC 4.4.1.19
   (2R)-Phosphosulfolactate ⇌ Phosphoenolpyruvate + Sulfite  (cytosol)
   Genes: peg.804

501. Phosphoenolpyruvate:UDP-N-acetyl-D-glucosamine, EC 2.5.1.7
   UDP-N-acetylglucosamine + Phosphoenolpyruvate ⇌ Phosphate + H+ + UDP-N-acetylglucosamine enolpyruvate  (cytosol)
   Genes: peg.3337

502. UDP-N-acetylmuramate:NADP+ oxidoreductase, EC 1.1.1.158
   NADPH + H+ + UDP-N-acetylglucosamine enolpyruvate → NADP + UDP-MurNAc  (cytosol)
   Genes: peg.2211

503. 3-Oxooctodecanoyl-ACP:malonyl-[acyl-carrier-protein] C-acyltransferase (decarboxylating), EC 2.3.1.0
   H+ + hexadecanoyl-acp + Malonyl-acyl-carrierprotein- → CO2 + ACP + 3-Oxooctodecanoyl-ACP  (cytosol)
   Genes: peg.2141 and peg.2145

504. 3-Hydroxyoctodecanoyl-ACP:NADP+ oxidoreductase, EC 1.1.1.0
   NADPH + H+ + 3-Oxooctodecanoyl-ACP ⇌ NADP + 3-Hydroxyoctodecanoyl-ACP  (cytosol)
   Genes: peg.2143 or peg.704

505. trans-Octodec-2-enoyl-ACP hydro-lyase, EC 4.2.1.0
   3-Hydroxyoctodecanoyl-ACP ⇌ H2O + trans-Octodec-2-enoyl-ACP  (cytosol)
   Genes: peg.1250

506. Octodecanoyl-ACP:NADP+ oxidoreductase (A-specific), EC 1.3.1.0
   NADPH + H+ + trans-Octodec-2-enoyl-ACP → NADP + Octodecanoyl-ACP  (cytosol)
   Genes: peg.2507

507. trans-Octodec-2-enoyl-ACP:NAD+ oxidoreductase (A-specific), EC 1.3.1.0
   NADH + H+ + trans-Octodec-2-enoyl-ACP → NAD + Octodecanoyl-ACP  (cytosol)
   Genes: peg.2837

508. (S)-3-Hydroxytetradecanoyl-CoA hydro-lyase, EC 4.2.1.17
   (S)-3-Hydroxytetradecanoyl-CoA ⇌ H2O + (2E)-Tetradecenoyl-CoA  (cytosol)
   Genes: peg.1570 or peg.1591 or peg.1828 or peg.2251 or peg.24 or peg.263 or peg.2826 or peg.2892 or peg.2916 or peg.3414 or peg.3461 or peg.3499 or peg.360 or peg.546 or peg.552 or peg.585

509. acyl-CoA dehydrogenase (tetradecanoyl-CoA), EC 1.3.99.3
   NADH + H+ + (2E)-Tetradecenoyl-CoA → NAD + Myristoyl-CoA  (cytosol)
   Genes: peg.2919 or peg.3484 or peg.3485 or peg.3764 or peg.568

510. palmitoyl-lipoteichoic acid synthesis (n=24), unlinked, D-alanine substituted
   24 ATP + 24 D-Alanine + Palmitoyllipoteichoic acid (n=24), linked, unsubstituted → 24 PPi + 24 AMP + Palmitoyllipoteichoic acid (n=24), linked, D-alanine substituted  (cytosol)
   Genes: peg.2639

511. Gly-Try ABC transporters, EC 3.A.1.5.-
   H2O [cytosol] + ATP [cytosol] + Gly-Tyr [extracellular] → ADP [cytosol] + Phosphate [cytosol] + Gly-Tyr [cytosol]
   Genes: peg.2006 and peg.2007

512. Sulfate-ABC transport, EC 3.6.3.25
   H2O [cytosol] + ATP [cytosol] + Sulfate [extracellular] → ADP [cytosol] + Phosphate [cytosol] + Sulfate [cytosol] + H+ [cytosol]
   Genes: peg.3528 and peg.845 and peg.846

513. sulfate transport in via proton symport, EC 2.A.53.-.-
   Sulfate [extracellular] + H+ [extracellular] ⇌ Sulfate [cytosol] + H+ [cytosol]
   Genes: peg.1871

514. Sulfate adenyltransferase, EC 2.7.7.4
   H2O + ATP + GTP + Sulfate ⇌ Phosphate + PPi + GDP + APS  (cytosol)
   Genes: peg.847

515. isohexadecanoyl-lipoteichoic acid synthesis (n=24), unlinked, D-alanine substituted
   24 ATP + 24 D-Alanine + Isohexadecanoyllipoteichoic acid (n=24), linked, unsubstituted → 24 PPi + 24 AMP + Isohexadecanoyllipoteichoic acid (n=24), linked, D-alanine substituted  (cytosol)
   Genes: peg.2639

516. NADH dehydrogenase (ubiquinone-8 & 3.5 protons), EC 1.6.5.3
   NADH [cytosol] + 4.5 H+ [cytosol] + Ubiquinone-8 [cytosol] ⇌ NAD [cytosol] + 3.5 H+ [extracellular] + Ubiquinol-8 [cytosol]
   Genes: peg.730 and peg.731 and peg.732 and peg.733 and peg.734 and peg.735 and peg.736 and peg.737 and peg.738 and peg.739 and peg.740 and peg.741 and peg.742 and peg.743

517. FACOAL140(ISO), EC 6.2.1.3
   ATP + CoA + H+ + fa1 → PPi + AMP + fa1coa  (cytosol)
   Genes: peg.2483 or peg.283 or peg.2865 or peg.3482 or peg.460 or peg.544 or peg.674 or peg.811 or peg.958

518. Biotin ABC transporter
   H2O [cytosol] + ATP [cytosol] + BIOT [extracellular] → ADP [cytosol] + Phosphate [cytosol] + H+ [cytosol] + BIOT [cytosol]
   Genes: peg.3150

519. NADH dehydrogenase (ubiquinone-8 ), EC 1.6.5.3
   NADH + H+ + Ubiquinone-8 → NAD + Ubiquinol-8  (cytosol)
   Genes: peg.3080

520. Dipeptide transport via ABC system (gly-glu)
   H2O [cytosol] + ATP [cytosol] + gly-glu-L [extracellular] → ADP [cytosol] + Phosphate [cytosol] + H+ [cytosol] + gly-glu-L [cytosol]
   Genes: peg.2006 and peg.2007

521. Spermidine-ABC transport, EC 3.6.3.31
   H2O [cytosol] + ATP [cytosol] + Spermidine [extracellular] → ADP [cytosol] + Phosphate [cytosol] + H+ [cytosol] + Spermidine [cytosol]
   Genes: peg.2057 and peg.2058 and peg.2059 and peg.2060

522. (R)-3-Hydroxybutanoate:NAD+ oxidoreductase, EC 1.1.1.30
   NAD + (R)-3-Hydroxybutanoate ⇌ NADH + H+ + Acetoacetate  (cytosol)
   Genes: peg.197 or peg.2155

523. acetoacetate transport via proton symport
   H+ [extracellular] + Acetoacetate [extracellular] ⇌ H+ [cytosol] + Acetoacetate [cytosol]
   Genes: peg.186 or peg.350 or peg.372

524. Urea-1-carboxylate amidohydrolase, EC 3.5.1.54
   H2O + 3 H+ + Allophanate → 2 CO2 + 2 NH3  (cytosol)
   Genes: peg.124 and peg.125

525. NAD kinase (dTTP), EC 2.7.1.23
   NAD + TTP ⇌ NADP + dTDP  (cytosol)
   Genes: peg.2206

526. rhamnosyltransferase I (LPS core biosynthesis)
   dTDP-rhamnose + kdo-phospho-heptosyl-phospho-heptosyl-heptosyl-kdo2-lipidA ⇌ dTDP + inner core oligosaccharide lipid A  (cytosol)
   Genes: INITIAL GAP FILLING

527. glucosyltransferase I (LPS core synthesis), EC 2.4.1.-
   UDP-glucose + inner core oligosaccharide lipid A ⇌ UDP + glucosyl-inner core oligosaccharide lipid A  (cytosol)
   Genes: INITIAL GAP FILLING

528. galactosyltransferase I (LPS core synthesis), EC 2.4.1.-
   UDP-glucose + glucosyl-inner core oligosaccharide lipid A ⇌ UDP + galactosyl-glucosyl-inner core oligosaccharide lipid A  (cytosol)
   Genes: INITIAL GAP FILLING

529. glucosyltransferase II (LPS core synthesis), EC 2.4.1.-
   UDP-glucose + galactosyl-glucosyl-inner core oligosaccharide lipid A ⇌ UDP + glucosyl-galactosyl-glucosyl-inner core oligosaccharide lipid A  (cytosol)
   Genes: INITIAL GAP FILLING

530. glucosyltransferase III (LPS core synthesis), EC 2.4.1.-
   UDP-glucose + glucosyl-galactosyl-glucosyl-inner core oligosaccharide lipid A ⇌ UDP + glucosyl-glucosyl-galactosyl-glucosyl-inner core oligosaccharide lipid A  (cytosol)
   Genes: INITIAL GAP FILLING

531. heptosyltransferase IV (LPS core synthesis), EC 2.4.1.56
   ADP-L-glycero-D-manno-heptose + glucosyl-glucosyl-galactosyl-glucosyl-inner core oligosaccharide lipid A ⇌ ADP + core oligosaccharide lipid A  (cytosol)
   Genes: INITIAL GAP FILLING